BiGG (Jingyi-Cai/OptME): Transport: carboxyzome
Organism: an organism or community that the file does not name
7 reactions.
The model file names no subsystems; reactions are grouped by the subsystem or pathway that their identifiers have in BiGG, VMH, KEGG or MetaCyc, so a group may be only a fragment of its pathway.

- O2 [cytosol] → O2 [carboxysome]. Oxygen transport into the carboxyzome via diffusion, no gene assigned.
- D-Ribulose 1,5-bisphosphate [cytosol] → D-Ribulose 1,5-bisphosphate [carboxysome]. Ribulose-1,5-bisphosphatase transport into the carboxyzome, no gene assigned.
- Bicarbonate [cytosol] → Bicarbonate [carboxysome]. Bicarbonate transport to carboxyzome, no gene assigned.
- H2O [cytosol] ⇌ H2O [carboxysome]. H2O transport into CAX (diffusion), no gene assigned.
- 3-Phospho-D-glycerate [carboxysome] → 3-Phospho-D-glycerate [cytosol]. 3-phosphoglycerate transport out of the carboxyzome, no gene assigned.
- H+ [cytosol] ⇌ H+ [carboxysome]. Proton transport to carboxysome via diffusion, no gene assigned.
- 2-Phosphoglycolate [carboxysome] → 2-Phosphoglycolate [cytosol]. 2-phosphoglycolate transport out of the carboxyzome, no gene assigned.